fatty acid beta-oxidation V (unsaturated, odd number, di-isomerase-dependent) in an organism or community that the file does not name
Subsystem of R_gnavus (DriesClose/Validation-PaRMMoSaHN), a genome-scale metabolic model of an organism or community that the file does not name. It holds 5 reactions and 1 gene.

reaction | equation | compartment | EC | gene rule | PMID
acyl-CoA oxidase (octadecanoyl-CoA), peroxisomal | H+ + O2 + strcoa -> H2O2 + (2E)-Octadecenoyl-CoA | cytosol | 1.3.3.6 | BPNJPA_01080 | -
acyl-CoA oxidase (hexadecanoyl-CoA), peroxisomal | O2 + Palmitoyl-CoA -> H2O2 + (2E)-Hexadecenoyl-CoA | cytosol | 1.3.3.6 | BPNJPA_01080 | -
acyl-CoA oxidase | O2 + Myristoyl-CoA -> H2O2 + (2E)-Tetradecenoyl-CoA | cytosol | 1.3.3.6 | BPNJPA_01080 | -
acyl-CoA oxidase (dodecanoyl-CoA), peroxisomal | O2 + Lauroyl-CoA -> H2O2 + (2E)-Dodecenoyl-CoA | cytosol | 1.3.3.6 | BPNJPA_01080 | -
acyl-CoA oxidase (decanoyl-CoA), peroxisomal | O2 + Decanoyl-CoA -> H2O2 + (2E)-Decenoyl-CoA | cytosol | 1.3.3.6 | BPNJPA_01080 | -